A KEGG organism pathway
Organism: Aeromonas hydrophila subsp. hydrophila ATCC 7966 (Prokaryotes > Bacteria > other Gammaproteobacteria > Aeromonas)
Genes are placed on KEGG's reference pathway by orthology. The organism may not use every step.

## Reactions
  trans-3-Chloro-2-propene-1-ol => trans-3-Chloroallyl aldehyde. trans-3-Chloro-2-propene-1-ol + NAD+ <=> trans-3-Chloroallyl aldehyde + NADH + H+ (R05233, EC 1.1.1.1). Catalysed by S-(hydroxymethyl)glutathione dehydrogenase / alcohol dehydrogenase: AHA_0214; acetaldehyde dehydrogenase / alcohol dehydrogenase: AHA_2616; alcohol dehydrogenase: AHA_1463.
  cis-3-Chloro-2-propene-1-ol => cis-3-Chloroallyl aldehyde. cis-3-Chloro-2-propene-1-ol + NAD+ <=> cis-3-Chloroallyl aldehyde + NADH + H+ (R05234, EC 1.1.1.1). Catalysed by S-(hydroxymethyl)glutathione dehydrogenase / alcohol dehydrogenase: AHA_0214; acetaldehyde dehydrogenase / alcohol dehydrogenase: AHA_2616; alcohol dehydrogenase: AHA_1463.

This pathway is Chloroalkane and chloroalkene degradation - Aeromonas hydrophila subsp. hydrophila ATCC 7966.
KEGG pathway aha00625
Class: Metabolism > Xenobiotics biodegradation and metabolism
